Pentose and glucuronate interconversions in Lactobacillus iners DSM 13335
Subsystem of Lactobacillus iners DSM 13335 (Tjmoutinho/Lactobacillus), a genome-scale metabolic model of Lactobacillus iners DSM 13335. It holds 5 reactions and 5 genes.
The model file names no subsystems; reactions are grouped by the subsystem or pathway that their identifiers have in BiGG, VMH, KEGG or MetaCyc, so a group may be only a fragment of its pathway.

1. L-Arabinose aldose-ketose-isomerase, EC 5.3.1.4
   L-Arabinose <-> L-Ribulose  (cytosol)
   Genes: 525328_._4_._peg_._390

2. D-xylose aldose-ketose-isomerase, EC 5.3.1.5
   Xylose <-> D-Lyxulose  (cytosol)
   Genes: 525328_._4_._peg_._386

3. UTP:alpha-D-glucose-1-phosphate uridylyltransferase, EC 2.7.7.9
   UTP + Glucose-1-phosphate <-> PPi + UDP-glucose  (cytosol)
   Genes: 525328_._4_._peg_._972

4. rxn05122, EC 3.2.1.67
   H2O + Digalacturonate <-> 2 D-Galacturonate  (cytosol)
   Genes: 525328_._4_._peg_._221

5. L-xylulose 1-phosphate glycolaldehyde-lyase (glycerone-phosphate-forming), EC 4.1.2.19
   L-Xylulose 1-phosphate <-> Glycerone-phosphate + Glycolaldehyde  (cytosol)
   Genes: 525328_._4_._peg_._308

Genes: 525328_._4_._peg_._390, 525328_._4_._peg_._386, 525328_._4_._peg_._972, 525328_._4_._peg_._221, 525328_._4_._peg_._308